A KEGG organism pathway
Organism: Enterobacter hormaechei NCTC 9394 (Prokaryotes > Bacteria > Enterobacteria > Enterobacter)
The steps and any description are KEGG's general ones. This genome's genes are matched to them by orthology.

[Reaction sequence 1]
Step 1: 6-Sulfo-beta-D-quinovose <=> 6-Deoxy-6-sulfo-D-fructose (R10765, EC 5.3.1.31). Catalysed by sulfoquinovose isomerase: ENC_00280.
Step 2: 6-Deoxy-6-sulfo-D-fructose => 6-Deoxy-6-sulfo-D-fructose 1-phosphate. ATP + 6-Deoxy-6-sulfo-D-fructose <=> ADP + 6-Deoxy-6-sulfo-D-fructose 1-phosphate (R10970, EC 2.7.1.184). Catalysed by sulfofructose kinase: ENC_00310.
Step 3: 6-Deoxy-6-sulfo-D-fructose 1-phosphate => (2S)-3-Sulfolactaldehyde. 6-Deoxy-6-sulfo-D-fructose 1-phosphate <=> Glycerone phosphate + (2S)-3-Sulfolactaldehyde (R10760, EC 4.1.2.57). Catalysed by sulfofructosephosphate aldolase: ENC_00290.
Step 4: (2S)-3-Sulfolactaldehyde => (2S)-2,3-Dihydroxypropane-1-sulfonate. (2S)-2,3-Dihydroxypropane-1-sulfonate + NAD+ <=> (2S)-3-Sulfolactaldehyde + NADH + H+ (R10719, EC 1.1.1.373). Catalysed by 4-hydroxybutyrate dehydrogenase / sulfolactaldehyde 3-reductase: ENC_00300.

[Further reactions]
* (2R)-3-Sulfolactate <=> 3-Sulfopyruvate. (2R)-3-Sulfolactate + NAD+ <=> 3-Sulfopyruvate + NADH + H+ (R07136, EC 1.1.1.37). Catalysed by malate dehydrogenase: ENC_34800.

[Other genes on the map]
* ENC_00270: Alpha-glucosidases, family 31 of glycosyl hydrolases [K15922; EC 3.2.1.199]

This pathway is Sulfoquinovose metabolism - Enterobacter hormaechei NCTC 9394.
KEGG pathway eclo00566

[Modules complete in this genome]
* Sulfoquinovose degradation, sulfoglycolytic Embden-Meyerhof pathway, beta-sulfoquinovose => (S)-DHPS (M01049)
